Degradation of aromatic compounds - Mycoplasmopsis bovis CQ-W70
KEGG pathway mbq01220
Organism: Mycoplasmopsis bovis CQ-W70 (Prokaryotes > Bacteria > Mycoplasmatota > Mycoplasmopsis)
Genes are placed on KEGG's reference pathway by orthology. The organism may not use every step.
Only part of this genome's gene assignments is listed here.
Class: Pathway map

[Reactions]
1-Hydroxymethylnaphthalene => 1-Naphthaldehyde. 1-Hydroxymethylnaphthalene + NAD+ <=> 1-Naphthaldehyde + NADH + H+ (R06917, EC 1.1.1.1). Catalysed by alcohol dehydrogenase, propanol-preferring: K668_01660.
(2-Naphthyl)methanol => 2-Naphthaldehyde. (2-Naphthyl)methanol + NAD+ <=> 2-Naphthaldehyde + NADH + H+ (R06927, EC 1.1.1.1). Catalysed by alcohol dehydrogenase, propanol-preferring: K668_01660.
